One subsystem of AGORA2 Salmonella enterica subsp enterica serovar Agona str 67 H 09, a genome-scale metabolic model of Salmonella enterica subsp enterica serovar Agona str 67 H 09, version 2.01: 16 reactions and 35 genes.

reaction | equation | compartment | EC | gene rule | PMID
S Propane 1 2 diol dehydratase | (S)-propane-1,2-diol → Water + Propanal | cytosol | 4.2.1.28 | (WP_001256899.1 or SA67_RS23620) or (WP_001090597.1 or SA67_RS23610) or (WP_000405048.1 or SA67_RS23615) | -
2-Hydroxybutyrate:NAD+ Oxidoreductase | 2-Hydroxybutyrate + Nicotinamide adenine dinucleotide ⇌ 2-Oxobutanoate + proton + Nicotinamide adenine dinucleotide - reduced | cytosol | 1.1.1.27 | SA67_RS13945 | -
2-Oxobutanoate formate lyase | 2-Oxobutanoate + Coenzyme A → Formate + Propanoyl-CoA | cytosol | 2.3.1.54 | (SA67_RS21200 or SA67_RS21070 or SA67_RS15380) or SA67_RS15380 | -
2-Methylcitrate Synthase | Water + Oxaloacetate + Propanoyl-CoA → 2-methylcitrate(3-) + Coenzyme A + proton | cytosol | 2.3.3.5 | (SA67_RS08770 or WP_000132749.1) or SA67_RS20520 | -
2-methylcitrate dehydratase | 2-methylcitrate(3-) → (Z)-but-2-ene-1,2,3-tricarboxylate + Water | cytosol | 4.2.1.79 | SA67_RS08775 or WP_000107078.1 | -
2-methylisocitrate dehydratase | (Z)-but-2-ene-1,2,3-tricarboxylate + Water → (2S,3R)-3-hydroxybutane-1,2,3-tricarboxylate | cytosol | 4.2.1.99 | - | -
methylisocitrate lyase | (2S,3R)-3-hydroxybutane-1,2,3-tricarboxylate ⇌ Pyruvate + Succinate | cytosol | 4.1.3.30 | SA67_RS08765 | -
Malonyl CoA pyruvate carboxytransferase | Malonyl-CoA + Pyruvate ⇌ Acetyl-CoA + Oxaloacetate | cytosol | - | SA67_RS26005 | -
S 2 Methyl 3 oxopropanoyl CoA pyruvate carboxyltransferase | (S)-methylmalonyl-CoA(5-) + Pyruvate ⇌ Oxaloacetate + Propanoyl-CoA | cytosol | - | SA67_RS26005 | -
Phosphate acetyltransferase | hydrogenphosphate + Propanoyl-CoA → Coenzyme A + Propanoyl phosphate | cytosol | 2.3.1.8 | WP_000086692.1 or SA67_RS07740 | -
Propionate kinase | ADP + Propanoyl phosphate ⇌ ATP + Propionate | cytosol | 2.7.2.1 | (SA67_RS07735 or WP_000095689.1 or SA67_RS15375) or (WP_001001854.1 or SA67_RS15375 or WP_000120647.1) or SA67_RS23535 or (SA67_RS15375 or WP_001001854.1 or WP_000120647.1) | -
Acetate Coenzyme A Ligase (ADP-Forming) | ATP + Coenzyme A + Propionate → ADP + hydrogenphosphate + Propanoyl-CoA | cytosol | 6.2.1.13 | (SA67_RS24950 or WP_000083877.1) and (SA67_RS08780 or WP_000010212.1) | -
Acetyl Coenzyme A Synthase (Propionate) | ATP + Coenzyme A + Propionate → AMP + Propanoyl-CoA + Diphosphate | cytosol | 6.2.1.17 | SA67_RS08780 or WP_000010212.1 | -
3-Hydroxypropionate Dehydrogenase | 3-hydroxypropionate + Nicotinamide adenine dinucleotide ⇌ proton + 3-oxopropanoate + Nicotinamide adenine dinucleotide - reduced | cytosol | 1.1.1.59 | SA67_RS17775 | -
3-Oxopropanoate:NADP+ oxidoreductase (decarboxylating, CoA-acetylating) | Coenzyme A + 3-oxopropanoate + Nicotinamide adenine dinucleotide phosphate ⇌ proton + Malonyl-CoA + Nicotinamide adenine dinucleotide phosphate - reduced | cytosol | - | WP_000799940.1 or WP_001289141.1 or SA67_RS14690 | -
Acetoacetyl Coenzyme A:Acetate Coa-Transferase | Acetoacetate + ATP + Coenzyme A → Acetoacetyl-CoA + AMP + Diphosphate | cytosol | 6.2.1.16 | unknown gene and (WP_001532413.1 or SA67_RS19285) | -

Genes: WP_001256899.1, SA67_RS23620, WP_001090597.1, SA67_RS23610, WP_000405048.1, SA67_RS23615, SA67_RS13945, SA67_RS17775, WP_001532413.1, SA67_RS19285, SA67_RS24950, WP_000083877.1, SA67_RS08780, WP_000010212.1, SA67_RS26005, SA67_RS08775, WP_000107078.1, SA67_RS08765, SA67_RS08770, WP_000132749.1, SA67_RS20520, WP_000799940.1, WP_001289141.1, SA67_RS14690, SA67_RS21200, SA67_RS21070, SA67_RS15380, SA67_RS07735, WP_000095689.1, SA67_RS15375, WP_001001854.1, WP_000120647.1, SA67_RS23535, WP_000086692.1, SA67_RS07740

Subsystem: Propanoate metabolism